SRR22360815_bin.18 (ParkinsonLab/Chicken_microbiome): Transport, extracellular
Organism: an organism or community that the file does not name
17 reactions and 3 genes.
The model file names no subsystems; reactions are grouped by the subsystem or pathway that their identifiers have in BiGG, VMH, KEGG or MetaCyc, so a group may be only a fragment of its pathway.

1. K(+)-importing ATPase (rxn08762_c0), EC 3.6.3.10, 3.6.3.12, 7.2.2.d
   H2O [cytosol] + ATP [cytosol] + K+ [extracellular space] → Phosphate [cytosol] + H+ [cytosol] + ADP [cytosol] + K+ [cytosol]
   Genes: k141_102834_2291_4126 or k141_145244_7086_4849
   MetaNetX MNXR100657

2. maltotetraose transport via ABC system (periplasm) (rxn08877_c0), EC 3.6.3.18, 7.5.2.1
   H2O [cytosol] + ATP [cytosol] + Maltotetraose [extracellular space] → Phosphate [cytosol] + H+ [cytosol] + ADP [cytosol] + Maltotetraose [cytosol]
   Genes: k141_26197_3620_2583
   MetaNetX MNXR101360

3. maltose transport in via proton symport (rxn09673_c0)
   Maltose [extracellular space] + H+ [extracellular space] ⇌ H+ [cytosol] + Maltose [cytosol]
   Genes: k141_26197_3620_2583
   MetaNetX MNXR101365

4. H+/K+ gastric/non-gastric P-ATPase and ABC ATPase (rxn10558_c0)
   H2O [cytosol] + ATP [cytosol] + K+ [extracellular space] → Phosphate [cytosol] + ADP [cytosol] + H+ [extracellular space] + K+ [cytosol]
   Genes: k141_102834_2291_4126 or k141_145244_7086_4849
   MetaNetX MNXR100657

5. H2Ot5 (rxn05319_c0)
   H2O [extracellular space] ⇌ H2O [cytosol]
   MetaNetX MNXR98641

6. Ammonia transport via diffusion (rxn05466_c0)
   NH3 [extracellular space] ⇌ NH3 [cytosol]
   MetaNetX MNXR101950

7. CO2 transporter via diffusion (rxn05467_c0)
   CO2 [extracellular space] ⇌ CO2 [cytosol]
   MetaNetX MNXR96810

8. O2 transport via diffusion (rxn05468_c0)
   O2 [extracellular space] ⇌ O2 [cytosol]
   MetaNetX MNXR102090

9. Urea transport via facilitate diffusion (rxn05667_c0)
   Urea [extracellular space] ⇌ Urea [cytosol]
   MetaNetX MNXR105156

10. ethanol transport via diffusion (extracellular to periplasm) (rxn08428_c0)
   Ethanol [cytosol] ⇌ Ethanol [extracellular space]
   MetaNetX MNXR97980

11. hydrogen peroxide transport via diffusion (external) (rxn08685_c0)
   H2O2 [cytosol] ⇌ H2O2 [extracellular space]
   MetaNetX MNXR98640

12. h2s transport (periplasm) (rxn08689_c0)
   H+ [cytosol] + H2S [cytosol] ⇌ H+ [extracellular space] + H2S [extracellular space]
   MetaNetX MNXR100494

13. CO transporter via diffusion (rxn10480_c0)
   H+ [extracellular space] + CO [cytosol] ⇌ H+ [cytosol] + CO [extracellular space]
   MetaNetX MNXR96863

14. Methanol diffusion (rxn10570_c0)
   Methanol [extracellular space] ⇌ Methanol [cytosol]
   MetaNetX MNXR101464

15. L-proline transport in via proton symport (rxn05638_c0)
   H+ [extracellular space] + L-Proline [extracellular space] ⇌ H+ [cytosol] + L-Proline [cytosol]
   MetaNetX MNXR103211

16. choline transport via proton symport (periplasm) (rxn08213_c0)
   H+ [extracellular space] + Choline [extracellular space] ⇌ H+ [cytosol] + Choline [cytosol]
   MetaNetX MNXR96692

17. L-cysteine reversible transport via proton symport (rxn09690_c0)
   H+ [extracellular space] + L-Cysteine [extracellular space] ⇌ H+ [cytosol] + L-Cysteine [cytosol]
   MetaNetX MNXR97027

Genes: k141_102834_2291_4126, k141_145244_7086_4849, k141_26197_3620_2583